Nucleotide Metabolism in an organism or community that the file does not name
Subsystem of L_salivarius (behzadk/ParaGEM), a genome-scale metabolic model of an organism or community that the file does not name. It holds 3 reactions and 3 genes.
The model file names no subsystems; reactions are grouped by the subsystem or pathway that their identifiers have in BiGG, VMH, KEGG or MetaCyc, so a group may be only a fragment of its pathway.

1. Adenylate kinase (Inorganic triphosphate), EC 2.7.4.3
   AMP + Inorganic triphosphate <=> ADP + Diphosphate  (cytosol)
   Genes: KRM70109_1

2. CMP deaminase, EC 3.5.4.12
   CMP + H+ + H2O => Ammonium + UMP  (cytosol)
   Genes: KRM70950_1

3. CTP synthase  NH3, EC 6.3.4.2
   ATP + Ammonium + UTP => ADP + CTP + 2 H+ + Phosphate  (cytosol)
   Genes: KRM68980_1